1305849.3 (emmamglass/Bacterial_Pathogens_GENRE_Database): Carbon fixation in photosynthetic organisms
Organism: Enterococcus faecium Aus0085
3 reactions and 7 genes.
The model file names no subsystems; reactions are grouped by the subsystem or pathway that their identifiers have in BiGG, VMH, KEGG or MetaCyc, so a group may be only a fragment of its pathway.
Gene identifiers with a prefix, such as apv:Apar_0129, appear to be sequence matches in KEGG and can belong to other species.

1. Transketolase, Putative, EC 2.2.1.1
   D-fructose-6-phosphate + Glyceraldehyde3-phosphate ⇌ D-Erythrose4-phosphate + D-Xylulose5-phosphate  (cytosol)
   Genes: apv:Apar_0129 or efc:EFAU004_01009

2. Sedoheptulose 1,7-Bisphosphate D-Glyceraldehyde-3-Phosphate-Lyase, EC 4.1.2.-, 4.1.2.13
   Glycerone-phosphate + D-Erythrose4-phosphate ⇌ Sedoheptulose 1,7-bisphosphate  (cytosol)
   Genes: efc:EFAU004_00695 or efc:EFAU004_00701 or efau:EFAU085_00294

3. D-fructose-6-phosphate D-erythrose-4-phosphate-lyase (adding phosphate, acetyl-phosphate-forming), EC 4.1.2.22
   6-O-phosphonato-beta-D-fructofuranose + Phosphate → H2O + Acetylphosphate + D-Erythrose4-phosphate  (cytosol)
   Genes: efc:EFAU004_01713 or efc:EFAU004_01712